Pathway: Biosynthesis of secondary metabolites - Subtercola endophyticus (part 2 of 2)
KEGG pathway suba01110
Organism: Subtercola endophyticus (Prokaryotes > Bacteria > Actinomycetota > Subtercola)
Genes are placed on KEGG's reference pathway by orthology. The organism may not use every step.

Further reactions:
  Oxaloacetate <=> Phosphoenolpyruvate. ITP + Oxaloacetate <=> IDP + Phosphoenolpyruvate + CO2 (R00726, EC 4.1.1.32). Catalysed by phosphoenolpyruvate carboxykinase (GTP): LQ955_09075.
  Dopamine <=> 3,4-Dihydroxyphenylacetaldehyde. Dopamine + H2O + Oxygen <=> 3,4-Dihydroxyphenylacetaldehyde + Ammonia + Hydrogen peroxide (R04300, EC 1.4.3.21). Catalysed by primary-amine oxidase: LQ955_16635.
  L-Tyrosine <=> 3-(4-Hydroxyphenyl)pyruvate. L-Tyrosine + 2-Oxoglutarate <=> 3-(4-Hydroxyphenyl)pyruvate + L-Glutamate (R00734, EC 2.6.1.1, 2.6.1.9). Catalysed by aspartate aminotransferase: LQ955_13245; histidinol-phosphate aminotransferase: LQ955_08290, LQ955_16015.
  Isopentenyl diphosphate + Geranyl diphosphate <=> 2-cis,6-trans-Farnesyl diphosphate. Geranyl diphosphate + Isopentenyl diphosphate <=> 2-cis,6-trans-Farnesyl diphosphate + Diphosphate (R08528, EC 2.5.1.68). Catalysed by short-chain Z-isoprenyl diphosphate synthase: LQ955_03470.
  Dimethylallyl diphosphate <=> tRNA containing 6-isopentenyladenosine. Dimethylallyl diphosphate + tRNA adenine <=> Diphosphate + tRNA containing 6-isopentenyladenosine (R01122, EC 2.5.1.75). Catalysed by tRNA dimethylallyltransferase: miaA (LQ955_08320).
  Dimethylallyl diphosphate <=> 1-Hydroxy-2-methyl-2-butenyl 4-diphosphate. Dimethylallyl diphosphate + 2 Oxidized ferredoxin + H2O <=> 1-Hydroxy-2-methyl-2-butenyl 4-diphosphate + 2 Reduced ferredoxin + 2 H+ (R08210, EC 1.17.7.4). Catalysed by 4-hydroxy-3-methylbut-2-en-1-yl diphosphate reductase: LQ955_03515.
  Menaquinone <=> Menaquinol. Menaquinone + H+ + NADH <=> Menaquinol + NAD+ (R02964, EC 1.6.5.2). Catalysed by NAD(P)H dehydrogenase (quinone): LQ955_04955, LQ955_07480, LQ955_16265.
  Phylloquinol <=> Phylloquinone. Phylloquinone + NADH + H+ <=> Phylloquinol + NAD+ (R03816, EC 1.6.5.2). Catalysed by NAD(P)H dehydrogenase (quinone): LQ955_04955, LQ955_07480, LQ955_16265.
  Diacetyl <=> (S)-Acetoin. Diacetyl + NADH + H+ <=> (S)-Acetoin + NAD+ (R09078, EC 1.1.1.304). Catalysed by meso-butanediol dehydrogenase / (S,S)-butanediol dehydrogenase / diacetyl reductase: LQ955_13855; meso-butanediol dehydrogenase / (S,S)-butanediol dehydrogenase / diacetyl reductase: LQ955_19720.
  2-Oxoglutarate <=> Succinyl-CoA. 2-Oxoglutarate + CoA + NAD+ <=> Succinyl-CoA + CO2 + NADH + H+ (R08549, EC 1.2.1.105). Catalysed by dihydrolipoyl dehydrogenase: lpdA; multifunctional 2-oxoglutarate metabolism enzyme: LQ955_04280.
  L-Glutamate <=> 2-Oxoglutarate. 2 L-Glutamate + NADP+ <=> L-Glutamine + 2-Oxoglutarate + NADPH + H+ (R00114, EC 1.4.1.13). Catalysed by glutamate synthase (NADPH) large chain: gltB (LQ955_06075); glutamate synthase (NADPH) small chain: LQ955_06080.
  L-Glutamate <=> L-Glutamyl 5-phosphate. ATP + L-Glutamate <=> ADP + L-Glutamyl 5-phosphate (R00239, EC 2.7.2.11). Catalysed by glutamate 5-kinase: proB (LQ955_08985).
  L-Glutamate <=> N-Acetyl-L-glutamate. Acetyl-CoA + L-Glutamate <=> CoA + N-Acetyl-L-glutamate (R00259, EC 2.3.1.1). Catalysed by amino-acid N-acetyltransferase: LQ955_19315; glutamate N-acetyltransferase / amino-acid N-acetyltransferase: argJ (LQ955_08225).
  N-Acetyl-L-glutamate <=> N-Acetyl-L-glutamate 5-phosphate. ATP + N-Acetyl-L-glutamate <=> ADP + N-Acetyl-L-glutamate 5-phosphate (R02649, EC 2.7.2.8). Catalysed by acetylglutamate kinase: argB (LQ955_08220).
  Uroporphyrinogen I <=> Coproporphyrinogen I. Uroporphyrinogen I <=> Coproporphyrinogen I + 4 CO2 (R04972, EC 4.1.1.37). Catalysed by uroporphyrinogen decarboxylase: LQ955_15580.
  Protoporphyrin <=> Magnesium protoporphyrin. ATP + Protoporphyrin + Magnesium cation + H2O <=> ADP + Orthophosphate + Magnesium protoporphyrin + 2 H+ (R03877, EC 6.6.1.1). Catalysed by magnesium chelatase subunit I: LQ955_07710.
  Heme <=> Heme O. Heme + H2O + trans,trans-Farnesyl diphosphate <=> Heme O + Diphosphate (R07411, EC 2.5.1.141). Catalysed by heme o synthase: LQ955_06250.
  Heme O <=> Heme A. Heme O + H2O + 2 Acceptor <=> Heme A + 2 Reduced acceptor (R07412, EC 1.17.99.9). Catalysed by heme a synthase: LQ955_06260.
  Heme <=> Biliverdin. Heme + 6 Reduced ferredoxin + 3 Oxygen + 6 H+ <=> Biliverdin + Fe2+ + CO + 6 Oxidized ferredoxin + 3 H2O (R11579, EC 1.14.15.20). Catalysed by heme oxygenase (biliverdin-producing, ferredoxin): LQ955_16090.
  3-Phospho-D-glycerate <=> 3-Phospho-D-glyceroyl phosphate. ATP + 3-Phospho-D-glycerate <=> ADP + 3-Phospho-D-glyceroyl phosphate (R01512, EC 2.7.2.3). Catalysed by phosphoglycerate kinase: LQ955_06195.
  3-Phospho-D-glycerate <=> 3-Phosphonooxypyruvate. 3-Phospho-D-glycerate + NAD+ <=> 3-Phosphonooxypyruvate + NADH + H+ (R01513, EC 1.1.1.95). Catalysed by D-3-phosphoglycerate dehydrogenase / 2-oxoglutarate reductase: serA (LQ955_11520).
  L-Serine <=> Pyruvate. L-Serine <=> Pyruvate + Ammonia (R00220, EC 4.3.1.17, 4.3.1.19). Catalysed by L-serine dehydratase: LQ955_17790; threonine dehydratase: ilvA (LQ955_03435).
  L-Serine <=> O-Phospho-L-serine. O-Phospho-L-serine + H2O <=> L-Serine + Orthophosphate (R00582, EC 3.1.3.3). Catalysed by phosphoserine phosphatase: serB (LQ955_06325).
  O-Phospho-L-serine <=> 3-Phosphonooxypyruvate. O-Phospho-L-serine + 2-Oxoglutarate <=> 3-Phosphonooxypyruvate + L-Glutamate (R04173, EC 2.6.1.52). Catalysed by phosphoserine aminotransferase: serC (LQ955_02070).
  L-Serine <=> L-Cysteine. L-Serine + Hydrogen sulfide <=> L-Cysteine + H2O (R00891, EC 4.2.1.22). Catalysed by cystathionine beta-synthase: LQ955_13015.
  L-Serine <=> L-Cystathionine. L-Serine + L-Homocysteine <=> L-Cystathionine + H2O (R01290, EC 4.2.1.22). Catalysed by cystathionine beta-synthase: LQ955_13015.
  L-Cystathionine <=> L-Homocysteine. L-Cystathionine + H2O <=> L-Homocysteine + Ammonia + Pyruvate (R01286, EC 4.4.1.13). Catalysed by cysteine-S-conjugate beta-lyase: LQ955_00210.
  2-(2'-Methylthio)ethylmalic acid <=> 3-(2'-Methylthio)ethylmalic acid (R08620, EC 4.2.1.170). Catalysed by 3-isopropylmalate/(R)-2-methylmalate dehydratase large subunit: leuC.
  2-Oxo-5-methylthiopentanoic acid <=> Homomethionine. 2-Oxo-5-methylthiopentanoic acid + L-Amino acid <=> Homomethionine + 2-Oxo acid (R08622, EC 2.6.1.-). Catalysed by branched-chain amino acid aminotransferase: LQ955_11485.
  L-Homocysteine <=> L-Methionine. 5-Methyltetrahydropteroyltri-L-glutamate + L-Homocysteine <=> Tetrahydropteroyltri-L-glutamate + L-Methionine (R04405, EC 2.1.1.14). Catalysed by 5-methyltetrahydropteroyltriglutamate--homocysteine methyltransferase: LQ955_14895.
  2-Phospho-D-glycerate <=> Phosphoenolpyruvate. 2-Phospho-D-glycerate <=> Phosphoenolpyruvate + H2O (R00658, EC 4.2.1.11). Catalysed by enolase 1/2/3: eno (LQ955_03020).
  2-Phospho-D-glycerate <=> 3-Phospho-D-glycerate (R01518, EC 5.4.2.11). Catalysed by 2,3-bisphosphoglycerate-dependent phosphoglycerate mutase: LQ955_01585.
  Ammonia <=> L-Glutamine. L-Glutamine + H2O <=> L-Glutamate + Ammonia (R00256, EC 3.5.1.2, 6.3.5.5). Catalysed by glutaminase: glsA (LQ955_05775); carbamoyl-phosphate synthase large subunit: carB; carbamoyl-phosphate synthase small subunit: carA; phosphoribosylformylglycinamidine synthase subunit PurQ / glutaminase: purQ (LQ955_18250).
  L-Proline <=> (S)-1-Pyrroline-5-carboxylate. L-Proline + NAD+ <=> (S)-1-Pyrroline-5-carboxylate + NADH + H+ (R01248, EC 1.5.1.2). Catalysed by pyrroline-5-carboxylate reductase: proC (LQ955_13580).
  L-Proline <=> (S)-1-Pyrroline-5-carboxylate. L-Proline + NADP+ <=> (S)-1-Pyrroline-5-carboxylate + NADPH + H+ (R01251, EC 1.5.1.2). Catalysed by pyrroline-5-carboxylate reductase: proC.
  L-Proline <=> (S)-1-Pyrroline-5-carboxylate. L-Proline + Quinone <=> (S)-1-Pyrroline-5-carboxylate + Hydroquinone (R01253, EC 1.5.5.2). Catalysed by RHH-type transcriptional regulator, proline utilization regulon repressor / proline dehydrogenase / delta 1-pyrroline-5-carboxylate dehydrogenase: LQ955_14645.
  ATP + Glycerol <=> ADP + sn-Glycerol 3-phosphate (R00847, EC 2.7.1.30). Catalysed by glycerol kinase: glpK (LQ955_18525).
  Links sn-Glycerol 3-phosphate and Glycerol. sn-Glycerol 3-phosphate + H2O <=> Glycerol + Orthophosphate (R00841, EC 3.1.3.21). Catalysed by glycerol-1-phosphatase: LQ955_08160.
  Links D-Glyceraldehyde and D-Glycerate. D-Glyceraldehyde + NAD+ + H2O <=> D-Glycerate + NADH + H+ (R01752, EC 1.2.1.3). Catalysed by aldehyde dehydrogenase (NAD+): LQ955_04825, LQ955_04965, LQ955_13970, LQ955_13975, LQ955_17050, LQ955_17470.
  Phosphatidate <=> CDP-diacylglycerol. CTP + Phosphatidate <=> Diphosphate + CDP-diacylglycerol (R01799, EC 2.7.7.41). Catalysed by phosphatidate cytidylyltransferase: LQ955_09700.
  Phosphatidate <=> 1-Acyl-sn-glycerol 3-phosphate. Phosphatidate + CoA <=> 1-Acyl-sn-glycerol 3-phosphate + Acyl-CoA (R02241, EC 2.3.1.51). Catalysed by 1-acyl-sn-glycerol-3-phosphate acyltransferase: LQ955_07030.
  ADP <=> ATP. ATP + NDP <=> ADP + Nucleoside triphosphate (R00331, EC 2.7.4.6). Catalysed by nucleoside-diphosphate kinase: ndk (LQ955_09020).
  L-Ornithine <=> L-Glutamate 5-semialdehyde. L-Ornithine + 2-Oxoglutarate <=> L-Glutamate 5-semialdehyde + L-Glutamate (R00667, EC 2.6.1.13). Catalysed by ornithine--oxo-acid transaminase: rocD (LQ955_15740).
  L-Glutamate 5-semialdehyde <=> L-Glutamyl 5-phosphate. L-Glutamate 5-semialdehyde + Orthophosphate + NADP+ <=> L-Glutamyl 5-phosphate + NADPH + H+ (R03313, EC 1.2.1.41). Catalysed by glutamate-5-semialdehyde dehydrogenase: LQ955_08980.
  N-Acetyl-L-glutamate 5-semialdehyde <=> N-Acetyl-L-glutamate 5-phosphate. N-Acetyl-L-glutamate 5-semialdehyde + Orthophosphate + NADP+ <=> N-Acetyl-L-glutamate 5-phosphate + NADPH + H+ (R03443, EC 1.2.1.38). Catalysed by N-acetyl-gamma-glutamyl-phosphate reductase: argC (LQ955_08230).
  N-Methylputrescine <=> 1-Methylpyrrolinium. N-Methylputrescine + Oxygen + H+ <=> 1-Methylpyrrolinium + Hydrogen peroxide + Ammonia (R04027, EC 1.4.3.21). Catalysed by primary-amine oxidase: LQ955_16635.
  sn-Glycerol 3-phosphate <=> Glycerone phosphate. sn-Glycerol 3-phosphate + NAD+ <=> Glycerone phosphate + NADH + H+ (R00842, EC 1.1.1.94). Catalysed by glycerol-3-phosphate dehydrogenase (NAD(P)+): LQ955_10230.
  sn-Glycerol 3-phosphate <=> Glycerone phosphate. sn-Glycerol 3-phosphate + NADP+ <=> Glycerone phosphate + NADPH + H+ (R00844, EC 1.1.1.94). Catalysed by glycerol-3-phosphate dehydrogenase (NAD(P)+): LQ955_10230.
  sn-Glycerol 3-phosphate <=> Glycerone phosphate. sn-Glycerol 3-phosphate + FAD <=> Glycerone phosphate + FADH2 (R00848, EC 1.1.5.3). Catalysed by glycerol-3-phosphate dehydrogenase: LQ955_18535.
  D-Ribulose 5-phosphate <=> D-Xylulose 5-phosphate (R01529, EC 5.1.3.1). Catalysed by ribulose-phosphate 3-epimerase: rpe (LQ955_06015).
  2-Polyprenyl-6-methoxy-1,4-benzoquinone <=> 2-Polyprenyl-3-methyl-6-methoxy-1,4-benzoquinone. 2-Polyprenyl-6-methoxy-1,4-benzoquinone + S-Adenosyl-L-methionine <=> 2-Polyprenyl-3-methyl-6-methoxy-1,4-benzoquinone + S-Adenosyl-L-homocysteine (R08774). Catalysed by demethylmenaquinone methyltransferase / 2-methoxy-6-polyprenyl-1,4-benzoquinol methylase: LQ955_13455.
  D-Fructose 6-phosphate <=> D-Fructose 1,6-bisphosphate. ATP + D-Fructose 6-phosphate <=> ADP + D-Fructose 1,6-bisphosphate (R00756, EC 2.7.1.11). Catalysed by ATP-dependent phosphofructokinase / diphosphate-dependent phosphofructokinase: LQ955_06150.
  D-Fructose 1,6-bisphosphate <=> Glycerone phosphate + D-Glyceraldehyde 3-phosphate (R01068, EC 4.1.2.13). Catalysed by fructose-bisphosphate aldolase, class II: fbaA (LQ955_03535).
  D-Glyceraldehyde 3-phosphate <=> Glycerone phosphate (R01015, EC 5.3.1.1). Catalysed by triosephosphate isomerase (TIM): tpiA (LQ955_06200).
  D-Glyceraldehyde 3-phosphate <=> 3-Phospho-D-glyceroyl phosphate. D-Glyceraldehyde 3-phosphate + Orthophosphate + NAD+ <=> 3-Phospho-D-glyceroyl phosphate + NADH + H+ (R01061, EC 1.2.1.12). Catalysed by glyceraldehyde 3-phosphate dehydrogenase (phosphorylating): gap (LQ955_06190).
  D-Glyceraldehyde 3-phosphate + D-Fructose 6-phosphate <=> D-Erythrose 4-phosphate + D-Xylulose 5-phosphate. D-Fructose 6-phosphate + D-Glyceraldehyde 3-phosphate <=> D-Erythrose 4-phosphate + D-Xylulose 5-phosphate (R01067, EC 2.2.1.1). Catalysed by transketolase: tkt (LQ955_06245), LQ955_16305, LQ955_16310.
  D-Glyceraldehyde 3-phosphate + Sedoheptulose 7-phosphate <=> D-Xylulose 5-phosphate + D-Ribose 5-phosphate. Sedoheptulose 7-phosphate + D-Glyceraldehyde 3-phosphate <=> D-Ribose 5-phosphate + D-Xylulose 5-phosphate (R01641, EC 2.2.1.1). Catalysed by transketolase: tkt, LQ955_16305, LQ955_16310.
  D-Ribose 5-phosphate <=> 5-Phospho-alpha-D-ribose 1-diphosphate. ATP + D-Ribose 5-phosphate <=> AMP + 5-Phospho-alpha-D-ribose 1-diphosphate (R01049, EC 2.7.6.1). Catalysed by ribose-phosphate pyrophosphokinase: LQ955_02915.
  D-Ribose 5-phosphate <=> D-Ribulose 5-phosphate (R01056, EC 5.3.1.6). Catalysed by ribose 5-phosphate isomerase B: LQ955_09185, LQ955_17580.
  D-Glyceraldehyde 3-phosphate + Sedoheptulose 7-phosphate <=> D-Erythrose 4-phosphate + D-Fructose 6-phosphate. Sedoheptulose 7-phosphate + D-Glyceraldehyde 3-phosphate <=> D-Erythrose 4-phosphate + D-Fructose 6-phosphate (R08575, EC 2.2.1.2). Catalysed by transaldolase: tal (LQ955_06240).
  D-Fructose 6-phosphate <=> D-Fructose 1,6-bisphosphate. D-Fructose 1,6-bisphosphate + H2O <=> D-Fructose 6-phosphate + Orthophosphate (R00762, EC 3.1.3.11). Catalysed by fructose-1,6-bisphosphatase II: glpX (LQ955_03540).
  D-Fructose 6-phosphate <=> D-Fructose 1,6-bisphosphate. Diphosphate + D-Fructose 6-phosphate <=> Orthophosphate + D-Fructose 1,6-bisphosphate (R00764, EC 2.7.1.90). Catalysed by ATP-dependent phosphofructokinase / diphosphate-dependent phosphofructokinase: LQ955_06150.
  L-2-Aminoadipate <=> 2-Oxoadipate. L-2-Aminoadipate + 2-Oxoglutarate <=> 2-Oxoadipate + L-Glutamate (R01939, EC 2.6.1.39). Catalysed by 2-aminoadipate transaminase: LQ955_15275.
  2-Oxoadipate <=> Glutaryl-CoA. 2-Oxoadipate + CoA + NAD+ <=> Glutaryl-CoA + CO2 + NADH + H+ (R01933, EC 1.2.1.-). Catalysed by dihydrolipoyl dehydrogenase: lpdA.
  Glutaryl-CoA <=> Crotonoyl-CoA. Glutaryl-CoA + Electron-transferring flavoprotein <=> Crotonoyl-CoA + Reduced electron-transferring flavoprotein + CO2 (R02488, EC 1.3.8.6). Catalysed by glutaryl-CoA dehydrogenase: LQ955_10665, LQ955_11810, LQ955_19980.
  Deacetylcephalosporin C <=> Cephalosporin C. Cephalosporin C + H2O <=> Deacetylcephalosporin C + Acetate (R03062, EC 3.1.1.41). Catalysed by cephalosporin-C deacetylase: LQ955_08890.
  Indole <=> L-Tryptophan. L-Serine + Indole <=> L-Tryptophan + H2O (R00674, EC 4.2.1.20). Catalysed by tryptophan synthase alpha chain: trpA; tryptophan synthase beta chain: trpB.
  Urea-1-carboxylate <=> CO2. Urea-1-carboxylate + H2O <=> 2 CO2 + 2 Ammonia (R00005, EC 3.5.1.54). Catalysed by allophanate hydrolase: atzF (LQ955_16935).
  L-Arginine <=> L-Citrulline. L-Arginine + H2O <=> L-Citrulline + Ammonia (R00552, EC 3.5.3.6). Catalysed by arginine deiminase: LQ955_13005.
  Agmatine <=> N-Carbamoylputrescine. Agmatine + H2O <=> N-Carbamoylputrescine + Ammonia (R01416, EC 3.5.3.12). Catalysed by agmatine deiminase: LQ955_10830.
  Propanoyl-CoA <=> (S)-Methylmalonyl-CoA. ATP + Propanoyl-CoA + HCO3- <=> ADP + Orthophosphate + (S)-Methylmalonyl-CoA (R01859, EC 6.4.1.3). Catalysed by acetyl-CoA/propionyl-CoA/long-chain acyl-CoA carboxylase, biotin carboxylase, biotin carboxyl carrier protein: LQ955_12000; propionyl-CoA/long-chain acyl-CoA carboxylase carboxyl transferase subunit: LQ955_11960.
  Prephenate <=> 3-(4-Hydroxyphenyl)pyruvate. Prephenate + NAD+ <=> 3-(4-Hydroxyphenyl)pyruvate + CO2 + NADH + H+ (R01728, EC 1.3.1.12). Catalysed by prephenate dehydrogenase: LQ955_08090.
  Isocitrate <=> Oxalosuccinate. Isocitrate + NADP+ <=> Oxalosuccinate + NADPH + H+ (R01899, EC 1.1.1.42). Catalysed by isocitrate dehydrogenase: LQ955_00975.
  Oxalosuccinate <=> 2-Oxoglutarate. Oxalosuccinate <=> 2-Oxoglutarate + CO2 (R00268, EC 1.1.1.42). Catalysed by isocitrate dehydrogenase: LQ955_00975.
  (S)-Malate <=> Oxaloacetate. (S)-Malate + Quinone <=> Oxaloacetate + Hydroquinone (R00361, EC 1.1.5.4). Catalysed by malate dehydrogenase (quinone): LQ955_12500.
  (S)-Malate <=> Fumarate. (S)-Malate <=> Fumarate + H2O (R01082, EC 4.2.1.2). Catalysed by fumarate hydratase, class II: LQ955_03490.
  D-Glucose 1-phosphate <=> alpha-D-Glucose 6-phosphate (R00959, EC 5.4.2.2). Catalysed by phosphoglucomutase: pgm (LQ955_16525).
  alpha-D-Glucose 6-phosphate <=> beta-D-Glucose 6-phosphate (R02739, EC 5.3.1.9). Catalysed by glucose-6-phosphate isomerase: LQ955_06235, pgi (LQ955_17645).
  beta-D-Glucose 6-phosphate <=> D-Glucono-1,5-lactone 6-phosphate. beta-D-Glucose 6-phosphate + NADP+ <=> D-Glucono-1,5-lactone 6-phosphate + NADPH + H+ (R02736, EC 1.1.1.363, 1.1.1.49). Catalysed by glucose-6-phosphate 1-dehydrogenase: zwf (LQ955_02555), zwf (LQ955_06230), LQ955_11600.
  D-Glucono-1,5-lactone 6-phosphate <=> 6-Phospho-D-gluconate. D-Glucono-1,5-lactone 6-phosphate + H2O <=> 6-Phospho-D-gluconate (R02035, EC 3.1.1.31). Catalysed by 6-phosphogluconolactonase: pgl (LQ955_06220).
  6-Phospho-D-gluconate <=> D-Ribulose 5-phosphate. 6-Phospho-D-gluconate + NADP+ <=> D-Ribulose 5-phosphate + CO2 + NADPH + H+ (R01528, EC 1.1.1.44). Catalysed by 6-phosphogluconate dehydrogenase: gndA (LQ955_02935), gnd (LQ955_15335).
  6-Phospho-D-gluconate <=> D-Ribulose 5-phosphate. 6-Phospho-D-gluconate + NAD+ <=> D-Ribulose 5-phosphate + CO2 + NADH + H+ (R10221, EC 1.1.1.343). Catalysed by 6-phosphogluconate dehydrogenase: gndA, gnd.
  beta-D-Glucose 6-phosphate <=> D-Glucono-1,5-lactone 6-phosphate. beta-D-Glucose 6-phosphate + NAD+ <=> D-Glucono-1,5-lactone 6-phosphate + NADH + H+ (R10907, EC 1.1.1.363). Catalysed by glucose-6-phosphate 1-dehydrogenase: zwf, LQ955_11600.
  alpha-D-Glucose 6-phosphate <=> beta-D-Fructose 6-phosphate (R02740, EC 5.3.1.9). Catalysed by glucose-6-phosphate isomerase: LQ955_06235, pgi.
  alpha-D-Glucose 6-phosphate <=> D-Fructose 6-phosphate (R13199, EC 5.3.1.9). Catalysed by glucose-6-phosphate isomerase: LQ955_06235, pgi.
  D-Glucose 1-phosphate <=> D-Glucose 6-phosphate (R08639, EC 5.4.2.2). Catalysed by phosphoglucomutase: pgm.
  D-Glucose 6-phosphate <=> D-Glucose. ATP + D-Glucose <=> ADP + D-Glucose 6-phosphate (R00299, EC 2.7.1.2). Catalysed by glucokinase: LQ955_07035, LQ955_17085.
  D-Gluconic acid <=> 6-Phospho-D-gluconate. ATP + D-Gluconic acid <=> ADP + 6-Phospho-D-gluconate (R01737, EC 2.7.1.12). Catalysed by gluconokinase: LQ955_13820.
  D-Glucose 6-phosphate <=> D-Fructose 6-phosphate (R00771, EC 5.3.1.9). Catalysed by glucose-6-phosphate isomerase: LQ955_06235, pgi.
  D-Glucose 6-phosphate <=> 1D-myo-Inositol 3-phosphate (R07324, EC 5.5.1.4). Catalysed by myo-inositol-1-phosphate synthase: LQ955_15945.
  1D-myo-Inositol 3-phosphate <=> myo-Inositol. 1D-myo-Inositol 3-phosphate + H2O <=> myo-Inositol + Orthophosphate (R01187, EC 3.1.3.25). Catalysed by myo-inositol-1(or 4)-monophosphatase: LQ955_13370.
  myo-Inositol <=> 2,4,6/3,5-Pentahydroxycyclohexanone. myo-Inositol + NAD+ <=> 2,4,6/3,5-Pentahydroxycyclohexanone + NADH + H+ (R01183, EC 1.1.1.18). Catalysed by myo-inositol 2-dehydrogenase / D-chiro-inositol 1-dehydrogenase: LQ955_19710.
  Starch <=> D-Glucose 1-phosphate. Starch + Orthophosphate <=> Amylose + D-Glucose 1-phosphate (R02111, EC 2.4.1.1). Catalysed by glycogen phosphorylase: glgP (LQ955_09640).
  Starch <=> Maltose + Dextrin. Starch <=> Dextrin + Maltose (R02112, EC 3.2.1.1, 3.2.1.133). Catalysed by cyclomaltodextrinase / maltogenic alpha-amylase / neopullulanase: LQ955_00270; maltose alpha-D-glucosyltransferase / alpha-amylase: treS (LQ955_06355).
  Maltodextrin <=> Maltose. Maltodextrin + H2O <=> Maltose (R11262, EC 3.2.1.1, 3.2.1.133). Catalysed by cyclomaltodextrinase / maltogenic alpha-amylase / neopullulanase: LQ955_00270; maltose alpha-D-glucosyltransferase / alpha-amylase: treS.
  L-Homoserine <=> O-Succinyl-L-homoserine. Succinyl-CoA + L-Homoserine <=> CoA + O-Succinyl-L-homoserine (R01777, EC 2.3.1.46). Catalysed by homoserine O-acetyltransferase/O-succinyltransferase: LQ955_04345.
  O-Succinyl-L-homoserine <=> Succinate + L-Cystathionine. O-Succinyl-L-homoserine + L-Cysteine <=> L-Cystathionine + Succinate (R03260, EC 2.5.1.48). Catalysed by cystathionine gamma-synthase: LQ955_13010.
  Succinate <=> Succinyl-CoA. ATP + Succinate + CoA <=> ADP + Orthophosphate + Succinyl-CoA (R00405, EC 6.2.1.5). Catalysed by succinyl-CoA synthetase alpha subunit: sucD (LQ955_00920); succinyl-CoA synthetase beta subunit: sucC (LQ955_00915).
  Succinate <=> Fumarate. Quinone + Succinate <=> Hydroquinone + Fumarate (R02164, EC 1.3.5.1). Catalysed by succinate dehydrogenase flavoprotein subunit: sdhA (LQ955_12120), LQ955_19020; succinate dehydrogenase iron-sulfur subunit: LQ955_12125; succinate dehydrogenase cytochrome b subunit: sdhC (LQ955_12110); succinate dehydrogenase membrane anchor subunit: LQ955_12115.
  L-Threonine <=> Glycine. L-Threonine <=> Glycine + Acetaldehyde (R00751, EC 4.1.2.48). Catalysed by threonine aldolase: LQ955_14510.
  L-Threonine <=> 2-Oxobutanoate. L-Threonine <=> 2-Oxobutanoate + Ammonia (R00996, EC 4.3.1.19). Catalysed by threonine dehydratase: ilvA.
  Penicillin <=> Penicilloic acid. Penicillin + H2O <=> Penicilloic acid (R06363, EC 3.5.2.6). Catalysed by beta-lactamase class A: LQ955_15555.
  Fe-coproporphyrin III <=> Coproporphyrin III. Fe-coproporphyrin III + 2 H+ <=> Coproporphyrin III + Fe2+ (R11329, EC 4.99.1.9). Catalysed by protoporphyrin/coproporphyrin ferrochelatase: LQ955_15610.
  Aminofructose 6-phosphate <=> Iminoerythrose 4-phosphate. Aminofructose 6-phosphate + D-Ribose 5-phosphate <=> Iminoerythrose 4-phosphate + Sedoheptulose 7-phosphate (R06590, EC 2.2.1.1). Catalysed by transketolase: tkt, LQ955_16305, LQ955_16310.
  Cadaverine <=> 5-Aminopentanal. Cadaverine + H2O + Oxygen <=> 5-Aminopentanal + Ammonia + Hydrogen peroxide (R06740, EC 1.4.3.21). Catalysed by primary-amine oxidase: LQ955_16635.
  AMP <=> ADP. ATP + AMP <=> 2 ADP (R00127, EC 2.7.4.3). Catalysed by adenylate kinase: LQ955_00580.
  IMP <=> 1-(5'-Phosphoribosyl)-5-formamido-4-imidazolecarboxamide. IMP + H2O <=> 1-(5'-Phosphoribosyl)-5-formamido-4-imidazolecarboxamide (R01127, EC 3.5.4.10). Catalysed by phosphoribosylaminoimidazolecarboxamide formyltransferase / IMP cyclohydrolase: purH (LQ955_00940).
  IMP <=> Xanthosine 5'-phosphate. IMP + NAD+ + H2O <=> Xanthosine 5'-phosphate + NADH + H+ (R01130, EC 1.1.1.205). Catalysed by IMP dehydrogenase: guaB (LQ955_00825), LQ955_00830.
  Xanthosine 5'-phosphate <=> Xanthine. Xanthosine 5'-phosphate + Diphosphate <=> Xanthine + 5-Phospho-alpha-D-ribose 1-diphosphate (R02142, EC 2.4.2.8). Catalysed by hypoxanthine phosphoribosyltransferase: hpt (LQ955_19135).
  Xanthosine 5'-phosphate <=> Xanthosine. Xanthosine 5'-phosphate + H2O <=> Xanthosine + Orthophosphate (R02719, EC 3.1.3.5). Catalysed by 5'-nucleotidase: LQ955_18040.
  Xanthosine <=> Xanthine. Xanthosine + Orthophosphate <=> Xanthine + alpha-D-Ribose 1-phosphate (R02297, EC 2.4.2.1). Catalysed by purine-nucleoside phosphorylase: LQ955_12035; purine-nucleoside phosphorylase: deoD (LQ955_15230).
  L-Asparagine <=> L-Aspartate. ATP + L-Aspartate + L-Glutamine + H2O <=> AMP + Diphosphate + L-Asparagine + L-Glutamate (R00578, EC 6.3.5.4). Catalysed by asparagine synthase (glutamine-hydrolysing): LQ955_08740.
  Ethanol <=> Acetaldehyde. Ethanol + NADP+ <=> Acetaldehyde + NADPH + H+ (R00746, EC 1.1.1.2). Catalysed by alcohol dehydrogenase (NADP+): LQ955_13655.
  Ethanol <=> Acetaldehyde. Ethanol + NAD+ <=> Acetaldehyde + NADH + H+ (R00754, EC 1.1.1.1). Catalysed by S-(hydroxymethyl)glutathione dehydrogenase / alcohol dehydrogenase: LQ955_14205; alcohol dehydrogenase, propanol-preferring: LQ955_05360, LQ955_07835.
  5-Phosphoribosylamine <=> 5-Phospho-alpha-D-ribose 1-diphosphate. 5-Phosphoribosylamine + Diphosphate + L-Glutamate <=> L-Glutamine + 5-Phospho-alpha-D-ribose 1-diphosphate + H2O (R01072, EC 2.4.2.14). Catalysed by amidophosphoribosyltransferase: purF (LQ955_18475).
  L-Leucine <=> 4-Methyl-2-oxopentanoate. L-Leucine + 2-Oxoglutarate <=> 4-Methyl-2-oxopentanoate + L-Glutamate (R01090, EC 2.6.1.42). Catalysed by branched-chain amino acid aminotransferase: LQ955_11485.
  Butanoyl-CoA <=> Crotonoyl-CoA. Butanoyl-CoA + FAD <=> FADH2 + Crotonoyl-CoA (R01175, EC 1.3.3.6, 1.3.8.7). Catalysed by acyl-CoA oxidase: LQ955_18595; acyl-CoA dehydrogenase: LQ955_14115.
  alpha-D-Glucose <=> beta-D-Glucose (R01602, EC 5.1.3.3). Catalysed by aldose 1-epimerase: LQ955_01005.
  beta-D-Glucose <=> beta-D-Glucose 6-phosphate. ATP + beta-D-Glucose <=> ADP + beta-D-Glucose 6-phosphate (R01600, EC 2.7.1.2). Catalysed by glucokinase: LQ955_07035, LQ955_17085.
  beta-D-Glucose <=> beta-D-Glucose 6-phosphate. Polyphosphate + beta-D-Glucose <=> Polyphosphate + beta-D-Glucose 6-phosphate (R02187, EC 2.7.1.63). Catalysed by polyphosphate glucokinase: LQ955_05405.
  Apo-[acyl-carrier protein] <=> Acyl-carrier protein. CoA + Apo-[acyl-carrier protein] <=> Adenosine 3',5'-bisphosphate + Acyl-carrier protein (R01625, EC 2.7.8.7). Catalysed by holo-[acyl-carrier protein] synthase: LQ955_00740.
  alpha-D-Glucose <=> alpha-D-Glucose 6-phosphate. ATP + alpha-D-Glucose <=> ADP + alpha-D-Glucose 6-phosphate (R01786, EC 2.7.1.2). Catalysed by glucokinase: LQ955_07035, LQ955_17085.
  alpha-D-Glucose <=> alpha-D-Glucose 6-phosphate. Polyphosphate + alpha-D-Glucose <=> Polyphosphate + alpha-D-Glucose 6-phosphate (R02189, EC 2.7.1.63). Catalysed by polyphosphate glucokinase: LQ955_05405.
  N-Acetylornithine <=> N-Acetyl-L-glutamate 5-semialdehyde. N-Acetylornithine + 2-Oxoglutarate <=> N-Acetyl-L-glutamate 5-semialdehyde + L-Glutamate (R02283, EC 2.6.1.11). Catalysed by acetylornithine/N-succinyldiaminopimelate aminotransferase: LQ955_08215.
  Prunasin <=> Mandelonitrile. Prunasin + H2O <=> Mandelonitrile + D-Glucose (R02558, EC 3.2.1.21). Catalysed by beta-glucosidase: LQ955_07780; beta-glucosidase: LQ955_00190, LQ955_03405, LQ955_11610.
  Long-chain acyl-CoA <=> Long-chain alcohol. Long-chain acyl-CoA + 2 NADPH + 2 H+ <=> Long-chain alcohol + 2 NADP+ + CoA (R10104, EC 1.2.1.84). Catalysed by alcohol-forming fatty acyl-CoA reductase: LQ955_13685.
  (R,R)-Butane-2,3-diol <=> (R)-Acetoin. (R,R)-Butane-2,3-diol + NAD+ <=> (R)-Acetoin + NADH + H+ (R02946, EC 1.1.1.4). Catalysed by meso-butanediol dehydrogenase / (S,S)-butanediol dehydrogenase / diacetyl reductase: LQ955_13855.
  Prunasin <=> Amygdalin. Prunasin + D-Glucose <=> Amygdalin + H2O (R02985, EC 3.2.1.21). Catalysed by beta-glucosidase: LQ955_07780; beta-glucosidase: LQ955_00190, LQ955_03405, LQ955_11610.
  (S)-3-Hydroxybutanoyl-CoA <=> Crotonoyl-CoA. (S)-3-Hydroxybutanoyl-CoA <=> Crotonoyl-CoA + H2O (R03026, EC 4.2.1.17). Catalysed by enoyl-CoA hydratase: LQ955_14030.
  (S)-2-Methylbutanoyl-CoA <=> 2-Methylbut-2-enoyl-CoA. (S)-2-Methylbutanoyl-CoA + Acceptor <=> 2-Methylbut-2-enoyl-CoA + Reduced acceptor (R03172, EC 1.3.8.7). Catalysed by acyl-CoA dehydrogenase: LQ955_14115.
  Links (S)-2-Methylbutanoyl-CoA and CoA. (S)-2-Methylbutanoyl-CoA + Enzyme N6-(dihydrolipoyl)lysine <=> CoA + [Dihydrolipoyllysine-residue (2-methylpropanoyl)transferase] S-(2-methylbutanoyl)dihydrolipoyllysine (R03174, EC 2.3.1.168). Catalysed by 2-oxoisovalerate dehydrogenase E2 component (dihydrolipoyl transacylase): LQ955_16030.
  (S,S)-Butane-2,3-diol <=> (S)-Acetoin. (S,S)-Butane-2,3-diol + NAD+ <=> (S)-Acetoin + NADH + H+ (R03707, EC 1.1.1.76). Catalysed by meso-butanediol dehydrogenase / (S,S)-butanediol dehydrogenase / diacetyl reductase: LQ955_13855; meso-butanediol dehydrogenase / (S,S)-butanediol dehydrogenase / diacetyl reductase: LQ955_19720.
  5-Phosphoribosylamine <=> 5'-Phosphoribosylglycinamide. ATP + 5-Phosphoribosylamine + Glycine <=> ADP + Orthophosphate + 5'-Phosphoribosylglycinamide (R04144, EC 6.3.4.13). Catalysed by phosphoribosylamine---glycine ligase: purD (LQ955_18490).
  5'-Phosphoribosylglycinamide <=> 5'-Phosphoribosyl-N-formylglycinamide. 10-Formyltetrahydrofolate + 5'-Phosphoribosylglycinamide <=> Tetrahydrofolate + 5'-Phosphoribosyl-N-formylglycinamide (R04325, EC 2.1.2.2). Catalysed by phosphoribosylglycinamide formyltransferase 1: purN (LQ955_00935).
  5'-Phosphoribosyl-N-formylglycinamide <=> 2-(Formamido)-N1-(5'-phosphoribosyl)acetamidine. ATP + 5'-Phosphoribosyl-N-formylglycinamide + L-Glutamine + H2O <=> ADP + Orthophosphate + 2-(Formamido)-N1-(5'-phosphoribosyl)acetamidine + L-Glutamate (R04463, EC 6.3.5.3). Catalysed by phosphoribosylformylglycinamidine synthase subunit PurQ / glutaminase: purQ; phosphoribosylformylglycinamidine synthase subunit PurL: purL (LQ955_18235).
  2-(Formamido)-N1-(5'-phosphoribosyl)acetamidine <=> Aminoimidazole ribotide. ATP + 2-(Formamido)-N1-(5'-phosphoribosyl)acetamidine <=> ADP + Orthophosphate + Aminoimidazole ribotide (R04208, EC 6.3.3.1). Catalysed by phosphoribosylformylglycinamidine cyclo-ligase: purM (LQ955_18485).
  Aminoimidazole ribotide <=> 5-Carboxyamino-1-(5-phospho-D-ribosyl)imidazole. ATP + Aminoimidazole ribotide + HCO3- <=> ADP + Orthophosphate + 5-Carboxyamino-1-(5-phospho-D-ribosyl)imidazole (R07404, EC 6.3.4.18). Catalysed by 5-(carboxyamino)imidazole ribonucleotide synthase: LQ955_11940.
  5-Carboxyamino-1-(5-phospho-D-ribosyl)imidazole <=> 1-(5-Phospho-D-ribosyl)-5-amino-4-imidazolecarboxylate (R07405, EC 5.4.99.18). Catalysed by 5-(carboxyamino)imidazole ribonucleotide mutase: purE (LQ955_11935).
  1-(5'-Phosphoribosyl)-5-amino-4-(N-succinocarboxamide)-imidazole <=> 1-(5'-Phosphoribosyl)-5-amino-4-imidazolecarboxamide. 1-(5'-Phosphoribosyl)-5-amino-4-(N-succinocarboxamide)-imidazole <=> Fumarate + 1-(5'-Phosphoribosyl)-5-amino-4-imidazolecarboxamide (R04559, EC 4.3.2.2). Catalysed by adenylosuccinate lyase: purB (LQ955_15990).
  1-(5'-Phosphoribosyl)-5-amino-4-imidazolecarboxamide <=> 1-(5'-Phosphoribosyl)-5-formamido-4-imidazolecarboxamide. 10-Formyltetrahydrofolate + 1-(5'-Phosphoribosyl)-5-amino-4-imidazolecarboxamide <=> Tetrahydrofolate + 1-(5'-Phosphoribosyl)-5-formamido-4-imidazolecarboxamide (R04560, EC 2.1.2.3). Catalysed by phosphoribosylaminoimidazolecarboxamide formyltransferase / IMP cyclohydrolase: purH.
  (2S,3S)-3-Hydroxy-2-methylbutanoyl-CoA <=> 2-Methylbut-2-enoyl-CoA. (2S,3S)-3-Hydroxy-2-methylbutanoyl-CoA <=> 2-Methylbut-2-enoyl-CoA + H2O (R04204, EC 4.2.1.17). Catalysed by enoyl-CoA hydratase: LQ955_14030.
  2-Octaprenyl-6-methoxy-1,4-benzoquinone <=> 2-Octaprenyl-3-methyl-6-methoxy-1,4-benzoquinone. 2-Octaprenyl-6-methoxy-1,4-benzoquinone + S-Adenosyl-L-methionine <=> 2-Octaprenyl-3-methyl-6-methoxy-1,4-benzoquinone + S-Adenosyl-L-homocysteine (R04990). Catalysed by demethylmenaquinone methyltransferase / 2-methoxy-6-polyprenyl-1,4-benzoquinol methylase: LQ955_13455.
  dTDP-6-deoxy-beta-L-talose <=> dTDP-L-rhamnose (R10279, EC 5.1.3.25). Catalysed by dTDP-L-rhamnose 4-epimerase: LQ955_02680.
  meso-2,3-Butanediol <=> (R)-Acetoin. meso-2,3-Butanediol + NAD+ <=> (R)-Acetoin + NADH + H+ (R10505, EC 1.1.1.-). Catalysed by meso-butanediol dehydrogenase / (S,S)-butanediol dehydrogenase / diacetyl reductase: LQ955_13855; meso-butanediol dehydrogenase / (S,S)-butanediol dehydrogenase / diacetyl reductase: LQ955_19720.
  Very-long-chain acyl-CoA <=> Very-long-chain alpha-carboxyacyl-CoA. ATP + Very-long-chain acyl-CoA + HCO3- <=> ADP + Orthophosphate + Very-long-chain alpha-carboxyacyl-CoA (R13256, EC 6.4.1.-). Catalysed by acetyl-CoA/propionyl-CoA/long-chain acyl-CoA carboxylase, biotin carboxylase, biotin carboxyl carrier protein: LQ955_12000; propionyl-CoA/long-chain acyl-CoA carboxylase carboxyl transferase subunit: LQ955_11960.
  UDP-glucose <=> D-Glucose 1-phosphate. UTP + D-Glucose 1-phosphate <=> Diphosphate + UDP-glucose (R00289, EC 2.7.7.9). Catalysed by UTP--glucose-1-phosphate uridylyltransferase: galU (LQ955_02290).
  Sucrose <=> D-Fructose. Sucrose + H2O <=> D-Fructose + D-Glucose (R00801, EC 3.2.1.20). Catalysed by alpha-glucosidase: LQ955_13365.
  UDP-glucose <=> alpha,alpha'-Trehalose 6-phosphate. UDP-glucose + alpha-D-Glucose 6-phosphate <=> UDP + alpha,alpha'-Trehalose 6-phosphate (R02737, EC 2.4.1.15). Catalysed by trehalose 6-phosphate synthase: otsA (LQ955_11575).
  (S)-3-Methyl-2-oxopentanoic acid + Enzyme N6-(lipoyl)lysine <=> [Dihydrolipoyllysine-residue (2-methylpropanoyl)transferase] S-(2-methylbutanoyl)dihydrolipoyllysine + CO2 (R04225, EC 1.2.4.4). Catalysed by 2-oxoisovalerate dehydrogenase E1 component subunit alpha: LQ955_16020; 2-oxoisovalerate dehydrogenase E1 component subunit beta: LQ955_16025.
  Enzyme N6-(dihydrolipoyl)lysine + NAD+ <=> Enzyme N6-(lipoyl)lysine + NADH + H+ (R07618, EC 1.8.1.4). Catalysed by dihydrolipoyl dehydrogenase: lpdA.

Modules complete in this genome:
  Valine/isoleucine biosynthesis, pyruvate => valine / 2-oxobutanoate => isoleucine (M00019)
  Cysteine biosynthesis, serine => cysteine (M00021)
  Riboflavin biosynthesis, plants and bacteria, GTP => riboflavin/FMN/FAD (M00125)
  C10-C20 isoprenoid biosynthesis, bacteria (M00364)
  C10-C20 isoprenoid biosynthesis, archaea (M00365)
  Histidine biosynthesis, PRPP => histidine (M00026)
  Threonine biosynthesis, aspartate => homoserine => threonine (M00018)
  C5 isoprenoid biosynthesis, non-mevalonate pathway (M00096)
  Leucine biosynthesis, 2-oxoisovalerate => 2-oxoisocaproate (M00432)
  dTDP-L-Rha biosynthesis, Glc-1P => dTDP-L-Rha (M00793)
  Ornithine-ammonia cycle (M00978)
